Nitrogen metabolism in Escherichia coli P0299917 1
Subsystem of AGORA2 Escherichia coli P0299917 1, a genome-scale metabolic model of Escherichia coli P0299917 1, version 2.01. It holds 6 reactions and 3 genes.

1. carbamate hydro-lyase (CBMTHL), EC 4.2.1.104
   Cyanate + H2O -> Carbamate  (cytosol)
   Genes: ECP02999171_RS02760

2. carbamate hydro-lyase (CBMTHL2), EC 4.2.1.104
   Carbamate + 2 H+ <-> CO2 + Ammonium  (cytosol)
   Genes: ECP02999171_RS02760

3. Cyanate C-N-lyase (CYNTCNL)
   Cyanate + H+ + Bicarbonate <-> Carbamate + CO2  (cytosol)
   Genes: ECP02999171_RS02760

4. nitric oxide dioxygenase (NODOx), EC 1.14.12.17
   NADH + 2 Nitric oxide + 2 O2 -> H+ + NAD+ + 2 Nitrate  (cytosol)
   Genes: 1116047.3.3256_88.peg

5. nitric oxide dioxygenase (NODOy), EC 1.14.12.17
   NADPH + 2 Nitric oxide + 2 O2 -> H+ + NADP+ + 2 Nitrate  (cytosol)
   Genes: 1116047.3.3256_88.peg

6. Ureidoglycolate hydrolase (UGLYCH), EC 3.5.3.19
   H2O + 2 H+ + (-)-Ureidoglycolate -> CO2 + glyoxylate + 2 Ammonium  (cytosol)
   Genes: ECP02999171_RS03580